Pathway: Porphyrin metabolism - Escherichia coli LY180
KEGG pathway ecol00860
Organism: Escherichia coli LY180 (Prokaryotes > Bacteria > Enterobacteria > Escherichia)
Derived from the reference map by orthology, which does not show that the pathway is active here.
Class: Metabolism > Metabolism of cofactors and vitamins

Porphyrins are a group of chemical compounds with the backbone ring structure consisting of four linked pyrrole units. Metal complexes of porphyrins, as well as those of corrinoids with the one-carbon shorter ring structure, play important biological roles. They include iron-containing heme, magnesium-containing chlorophyll, nickel-containing coenzyme F430 and cobalt-containing cobamide (such as vitamin B12 coenzyme) as shown in this map.

Heme biosynthesis, plants and bacteria, glutamate => heme (module M00121, complete in this genome)
(1) L-Glutamate => L-Glutamyl-tRNA(Glu). tRNA(Glu) + L-Glutamate + ATP <=> L-Glutamyl-tRNA(Glu) + Diphosphate + AMP (R05578, EC 6.1.1.17). Catalysed by glutamyl-tRNA synthetase: gltX (LY180_12365).
(2) L-Glutamyl-tRNA(Glu) => (S)-4-Amino-5-oxopentanoate. L-Glutamyl-tRNA(Glu) + NADPH + H+ <=> (S)-4-Amino-5-oxopentanoate + tRNA(Glu) + NADP+ (R04109, EC 1.2.1.70). Catalysed by glutamyl-tRNA reductase: hemA (LY180_06145).
(3) (S)-4-Amino-5-oxopentanoate => 5-Aminolevulinate. 5-Aminolevulinate <=> (S)-4-Amino-5-oxopentanoate (R02272, EC 5.4.3.8). Catalysed by glutamate-1-semialdehyde 2,1-aminomutase: LY180_00750.
(4) 5-Aminolevulinate => Porphobilinogen. 2 5-Aminolevulinate <=> Porphobilinogen + 2 H2O (R00036, EC 4.2.1.24). Catalysed by porphobilinogen synthase: LY180_02230.
(5) Porphobilinogen => Hydroxymethylbilane. 4 Porphobilinogen + H2O <=> Hydroxymethylbilane + 4 Ammonia (R00084, EC 2.5.1.61). Catalysed by hydroxymethylbilane synthase: hemC (LY180_19705).
(6) Hydroxymethylbilane => Uroporphyrinogen III. Hydroxymethylbilane <=> Uroporphyrinogen III + H2O (R03165, EC 4.2.1.75). Catalysed by uroporphyrinogen-III synthase: hemD (LY180_19700).
(7) Uroporphyrinogen III => Coproporphyrinogen III. Uroporphyrinogen III <=> Coproporphyrinogen III + 4 CO2 (R03197, EC 4.1.1.37). Catalysed by uroporphyrinogen decarboxylase: hemE (LY180_20960).
(8) Coproporphyrinogen III => Protoporphyrinogen IX. Coproporphyrinogen III + Oxygen <=> Protoporphyrinogen IX + 2 CO2 + 2 H2O (R03220, EC 1.3.3.3). Catalysed by coproporphyrinogen III oxidase: LY180_12530. Alternatively: Coproporphyrinogen III + 2 S-Adenosyl-L-methionine <=> Protoporphyrinogen IX + 2 CO2 + 2 L-Methionine + 2 5'-Deoxyadenosine (R06895, EC 1.3.98.3). Catalysed by oxygen-independent coproporphyrinogen III oxidase: LY180_20035.
(9) Protoporphyrinogen IX => Protoporphyrin. Protoporphyrinogen IX + 3 Quinone <=> Protoporphyrin + 3 Hydroquinone (R09489, EC 1.3.5.3). Catalysed by menaquinone-dependent protoporphyrinogen oxidase: hemG (LY180_19940).
(10) Protoporphyrin => Heme. Protoporphyrin + Fe2+ <=> Heme + 2 H+ (R00310, EC 4.98.1.1). Catalysed by protoporphyrin/coproporphyrin ferrochelatase: LY180_02715.

Siroheme biosynthesis, glutamyl-tRNA => siroheme (module M00846, complete in this genome)
(1) L-Glutamyl-tRNA(Glu) => (S)-4-Amino-5-oxopentanoate. Reaction R04109 (hemA), as in step 2 of module M00121.
(2) (S)-4-Amino-5-oxopentanoate => 5-Aminolevulinate. Reaction R02272 (LY180_00750), as in step 3 of module M00121.
(3) 5-Aminolevulinate => Porphobilinogen. Reaction R00036 (LY180_02230), as in step 4 of module M00121.
(4) Porphobilinogen => Hydroxymethylbilane. Reaction R00084 (hemC), as in step 5 of module M00121.
(5) Hydroxymethylbilane => Uroporphyrinogen III. Reaction R03165 (hemD), as in step 6 of module M00121.
(6) Uroporphyrinogen III => Precorrin 2. 2 S-Adenosyl-L-methionine + Uroporphyrinogen III <=> 2 S-Adenosyl-L-homocysteine + Precorrin 2 (R03194, EC 2.1.1.107). Catalysed by uroporphyrin-III C-methyltransferase / precorrin-2 dehydrogenase / sirohydrochlorin ferrochelatase: cysG (LY180_17275); uroporphyrin-III C-methyltransferase: LY180_19695.
(7) Precorrin 2 => Sirohydrochlorin. Precorrin 2 + NAD+ <=> Sirohydrochlorin + NADH + H+ (R03947, EC 1.3.1.76). Catalysed by uroporphyrin-III C-methyltransferase / precorrin-2 dehydrogenase / sirohydrochlorin ferrochelatase: cysG.
(8) Sirohydrochlorin => Siroheme. Siroheme + 2 H+ <=> Fe2+ + Sirohydrochlorin (R02864, EC 4.99.1.4). Catalysed by uroporphyrin-III C-methyltransferase / precorrin-2 dehydrogenase / sirohydrochlorin ferrochelatase: cysG.

Cobalamin biosynthesis, cobyrinate a,c-diamide => cobalamin (module M00122, partly present)
(1) Cob(II)yrinate a,c diamide => Adenosyl cobyrinate a,c diamide. 2 ATP + 2 Cob(II)yrinate a,c diamide + [Reduced NADPH---hemoprotein reductase] <=> 2 Triphosphate + 2 Adenosyl cobyrinate a,c diamide + [Oxidized NADPH---hemoprotein reductase] (R12184, EC 2.5.1.17). Catalysed by cob(I)alamin adenosyltransferase: LY180_06445.
(2) Adenosyl cobyrinate a,c diamide => Adenosyl cobyrinate hexaamide. Reaction R05225. No gene is listed for this step.
(3) Adenosyl cobyrinate hexaamide => Adenosyl cobinamide. Reaction R07302. No gene is listed for this step.
(4) Adenosyl cobinamide => Adenosyl cobinamide phosphate. Adenosyl cobinamide + ATP <=> Adenosyl cobinamide phosphate + ADP (R05221, EC 2.7.1.156). Catalysed by adenosylcobinamide kinase / adenosylcobinamide-phosphate guanylyltransferase: cobU (LY180_10325). Alternatively: Adenosyl cobinamide + GTP <=> Adenosyl cobinamide phosphate + GDP (R06558, EC 2.7.1.156). Catalysed by adenosylcobinamide kinase / adenosylcobinamide-phosphate guanylyltransferase: cobU.
(5) Adenosyl cobinamide phosphate => Adenosine-GDP-cobinamide. Adenosyl cobinamide phosphate + GTP <=> Adenosine-GDP-cobinamide + Diphosphate (R05222, EC 2.7.7.62). Catalysed by adenosylcobinamide kinase / adenosylcobinamide-phosphate guanylyltransferase: cobU.
(6) New starting compound: Dimethylbenzimidazole => N1-(5-Phospho-alpha-D-ribosyl)-5,6-dimethylbenzimidazole. Nicotinate D-ribonucleotide + Dimethylbenzimidazole <=> Nicotinate + N1-(5-Phospho-alpha-D-ribosyl)-5,6-dimethylbenzimidazole + H+ (R04148, EC 2.4.2.21). Catalysed by nicotinate-nucleotide--dimethylbenzimidazole phosphoribosyltransferase: cobT (LY180_10315).
(7) N1-(5-Phospho-alpha-D-ribosyl)-5,6-dimethylbenzimidazole => alpha-Ribazole. N1-(5-Phospho-alpha-D-ribosyl)-5,6-dimethylbenzimidazole + H2O <=> alpha-Ribazole + Orthophosphate (R04594, EC 3.1.3.73). Catalysed by alpha-ribazole phosphatase: LY180_03445.
(8) Adenosine-GDP-cobinamide + alpha-Ribazole => Cobamide coenzyme. Cobamide coenzyme + GMP <=> Adenosine-GDP-cobinamide + alpha-Ribazole (R05223, EC 2.7.8.26). Catalysed by adenosylcobinamide-GDP ribazoletransferase: cobS (LY180_10320).

Further reactions
* Coproporphyrin III => Fe-coproporphyrin III. Fe-coproporphyrin III + 2 H+ <=> Coproporphyrin III + Fe2+ (R11329, EC 4.99.1.9). Catalysed by protoporphyrin/coproporphyrin ferrochelatase: LY180_02715.
* Cob(I)yrinate a,c diamide => Adenosyl cobyrinate a,c diamide. Cob(I)yrinate a,c diamide + ATP <=> Adenosyl cobyrinate a,c diamide + Triphosphate (R05220, EC 2.5.1.17). Catalysed by cob(I)alamin adenosyltransferase: LY180_06445.
* Uroporphyrinogen I => Coproporphyrinogen I. Uroporphyrinogen I <=> Coproporphyrinogen I + 4 CO2 (R04972, EC 4.1.1.37). Catalysed by uroporphyrinogen decarboxylase: hemE.
* Fe2+ => Fe3+. Oxygen + 4 Fe2+ + 4 H+ <=> 4 Fe3+ + 2 H2O (R00078, EC 1.16.3.1). Catalysed by bacterioferritin: LY180_17115.
* Bilirubin beta-diglucuronide => D-Urobilinogen. Bilirubin beta-diglucuronide + 2 H2O + 3 Reduced acceptor <=> D-Urobilinogen + 2 D-Glucuronate + 3 Acceptor (R04979, EC 3.2.1.31). Catalysed by beta-glucuronidase: LY180_08430.
* Heme => Heme O. Heme + H2O + trans,trans-Farnesyl diphosphate <=> Heme O + Diphosphate (R07411, EC 2.5.1.141). Catalysed by heme o synthase: LY180_02480.
* Cob(I)alamin => Cobamide coenzyme. ATP + Cob(I)alamin <=> Triphosphate + Cobamide coenzyme (R01492, EC 2.5.1.154, 2.5.1.17). Catalysed by ethanolamine utilization cobalamin adenosyltransferase: LY180_12600; cob(I)alamin adenosyltransferase: LY180_06445.
* Cobinamide => Adenosyl cobinamide. ATP + Cobinamide <=> Triphosphate + Adenosyl cobinamide (R07268, EC 2.5.1.17). Catalysed by cob(I)alamin adenosyltransferase: LY180_06445.

Modules complete in this genome
* Heme biosynthesis, plants and bacteria, glutamate => heme (M00121)
* Siroheme biosynthesis, glutamyl-tRNA => siroheme (M00846)
